1196191.3 (emmamglass/PATHGENN): Pentose and glucuronate interconversions
Organism: Listeria monocytogenes serotype 1/2a str. 10-1321
8 reactions and 10 genes.
The model file names no subsystems; reactions are grouped by the subsystem or pathway that their identifiers have in BiGG, VMH, KEGG or MetaCyc, so a group may be only a fragment of its pathway.
Gene identifiers with a prefix, such as ppeo:ABE82_04575, appear to be sequence matches in KEGG and can belong to other species.

- beta-D-Xylose + NADP <=> D-Xylonolactone + NADPH + H+ in the cytosol. D-xylose:NADP+ 1-oxidoreductase (EC 1.1.1.179), encoded by ppeo:ABE82_04575.
- Xylitol + NAD <=> D-Lyxulose + NADH + H+ in the cytosol. 2,3-cis-polyol(DPN) dehydrogenase (C3-5) (EC 1.1.1.9), encoded by lmn:LM5578_0196 or lmo:lmo2663 or lmn:LM5578_0529.
- Ribitol 5-phosphate + NADP <=> NADPH + H+ + D-Ribulose5-phosphate in the cytosol. D-Ribitol-5-phosphate:NADP+ 2-oxidoreductase (EC 1.1.1.137, 1.1.1.405), encoded by lmo:lmo1087.
- UTP + Glucose-1-phosphate <=> UDP-glucose + PPi in the cytosol. GALU (EC 2.7.7.9), encoded by lmo:lmo1078.
- L-Lyxulose + ATP <=> L-Xylulose 1-phosphate + ADP + H+ in the cytosol. Atp:L-Xylulose 1-Phosphotransferase (EC 2.7.1.5), encoded by lmn:LM5578_0009.
- L-Xylulose 1-phosphate <=> Glycerone-phosphate + Glycolaldehyde in the cytosol. L-Xylulose 1-Phosphate Glycolaldehyde-Lyase (Glycerone-Phosphate-Forming) (EC 4.1.2.19), encoded by lmn:LM5578_0011.
- L-ribulose-5-phosphate <=> L-Xylulose 5-phosphate in the cytosol. Ribulose Phosphate 3 Epimerase (EC 5.-.-.-, 5.1.3.1, 5.1.3.22), encoded by src:M271_39285.
- CTP + Ribitol 5-phosphate <=> CDP-ribitol + PPi in the cytosol. CTP:D-ribitol-5-phosphate cytidylyltransferase (EC 2.7.7.40), encoded by lmo:lmo1086.